Cardiolipin Biosynthesis CL(i-13:0/18:2(9Z,11Z)/i-20:0/i-17:0) (SMP0055201, PW056109)

Organism: Homo sapiens
Category: Disease

Summary
Cardiolipin (CL) is an important component of the inner mitochondrial membrane where it constitutes about 20% of the total lipid composition. It is essential for the optimal function of numerous enzymes that are involved in mitochondrial energy metabolism. (Wikipedia) Cardiolipin biosynthesis occurs mainly in the mitochondria, but there also exists an alternative synthesis route for CDP-diacylglycerol that takes place in the endoplasmic reticulum. This second route may supplement this pathway. All membrane-localized enzymes are coloured dark green in the image. First, dihydroxyacetone phosphate (or glycerone phosphate) from glycolysis is used by the cytosolic enzyme glycerol-3-phosphate dehydrogenase [NAD(+)] to synthesize sn-glycerol 3-phosphate. Second, the mitochondrial outer membrane enzyme glycerol-3-phosphate acyltransferase esterifies an acyl-group to the sn-1 position of sn-glycerol 3-phosphate to form 1-acyl-sn-glycerol 3-phosphate (lysophosphatidic acid or LPA). Third, the enzyme 1-acyl-sn-glycerol-3-phosphate acyltransferase converts LPA into phosphatidic acid (PA or 1,2-diacyl-sn-glycerol 3-phosphate) by esterifying an acyl-group to the sn-2 position of the glycerol backbone. PA is then transferred to the inner mitochondrial membrane to continue cardiolipin synthesis. Fourth, magnesium-dependent phosphatidate cytidylyltransferase catalyzes the conversion of PA into CDP-diacylglycerol. Fifth, CDP-diacylglycerol--glycerol-3-phosphate 3-phosphatidyltransferase synthesizes phosphatidylglycerophosphate (PGP). Sixth, phosphatidylglycerophosphatase and protein-tyrosine phosphatase dephosphorylates PGP to form phosphatidylglycerol (PG). Last, cardiolipin synthase catalyzes the synthesis of cardiolipin by transferring a phosphatidyl group from a second CDP-diacylglycerol to PG. It requires a divalent metal cation cofactor. Newly synthesized cardiolipins undergo remodeling, a process carried out by the enzyme tafazzin. A mutated tafazzin gene disrupts this post-synthetic remodeling and causes Barth syndrome (BTHS), an X-linked human disease (PMID: 16973164). BTHS patients seem to lack acyl specificity and consequently, many potential cardiolipin species can exist (PMID: 16226238).

Proteins
Phosphatidate cytidylyltransferase 2 (CDS2, O95674); Cardiolipin synthase (CRLS1, Q9UJA2); CDP-diacylglycerol--glycerol-3-phosphate 3-phosphatidyltransferase, mitochondrial (PGS1, Q32NB8); Glycerol-3-phosphate acyltransferase 1, mitochondrial (GPAM, Q9HCL2); Glycerol-3-phosphate dehydrogenase [NAD(+)], cytoplasmic (GPD1, P21695); Phosphatidylglycerophosphatase and protein-tyrosine phosphatase 1 (PTPMT1, Q8WUK0); 1-acyl-sn-glycerol-3-phosphate acyltransferase epsilon (AGPAT5, Q9NUQ2)

Metabolites
(9Z,11Z)-Octadecadienoyl-CoA; CDP-DG(i-13:0/18:2(9Z,11Z)); CDP-DG(i-20:0/i-17:0); CL(i-13:0/18:2(9Z,11Z)/i-20:0/i-17:0); Coenzyme A; Cytidine monophosphate; Cytidine triphosphate; Dihydroxyacetone phosphate; Glycerol 3-phosphate; Hydrogen Ion; Isotridecanoyl-CoA; LPA(i-13:0/0:0); NAD; NADH; PA(i-13:0/18:2(9Z,11Z)); PG(i-13:0/18:2(9Z,11Z)); PGP(i-13:0/18:2(9Z,11Z)); Phosphate; Pyrophosphate; Water

Reactions
1. NADH + Dihydroxyacetone phosphate + Hydrogen Ion => NAD + Glycerol 3-phosphate; enzyme: Glycerol-3-phosphate dehydrogenase [NAD(+)], cytoplasmic (GPD1)
2. Isotridecanoyl-CoA + Glycerol 3-phosphate => Coenzyme A + LPA(i-13:0/0:0); enzyme: Glycerol-3-phosphate acyltransferase 1, mitochondrial (GPAM)
3. LPA(i-13:0/0:0) + (9Z,11Z)-Octadecadienoyl-CoA => PA(i-13:0/18:2(9Z,11Z)) + Coenzyme A; enzyme: 1-acyl-sn-glycerol-3-phosphate acyltransferase epsilon (AGPAT5)
4. PA(i-13:0/18:2(9Z,11Z)) + Cytidine triphosphate => CDP-DG(i-13:0/18:2(9Z,11Z)) + Pyrophosphate; enzyme: Phosphatidate cytidylyltransferase 2 (CDS2); EC 2.7.7.41
5. CDP-DG(i-13:0/18:2(9Z,11Z)) + Glycerol 3-phosphate => Cytidine monophosphate + PGP(i-13:0/18:2(9Z,11Z)); enzyme: CDP-diacylglycerol--glycerol-3-phosphate 3-phosphatidyltransferase, mitochondrial (PGS1); EC 2.7.8.5
6. Water + PGP(i-13:0/18:2(9Z,11Z)) => PG(i-13:0/18:2(9Z,11Z)) + Phosphate; enzyme: Phosphatidylglycerophosphatase and protein-tyrosine phosphatase 1 (PTPMT1)
7. PG(i-13:0/18:2(9Z,11Z)) + CDP-DG(i-20:0/i-17:0) => Cytidine monophosphate + CL(i-13:0/18:2(9Z,11Z)/i-20:0/i-17:0); enzyme: Cardiolipin synthase (CRLS1)

Linked pathways
Glycolysis via Dihydroxyacetone phosphate

References
PMID 16678169, PMID 21173190, PMID 22409430, PMID 18238778, PMID 16460752, PMID 24549054, PMID 7772607, PMID 14702039, PMID 17974005